One subsystem of AGORA2 Acinetobacter baumannii OIFC0162, a genome-scale metabolic model of Acinetobacter baumannii OIFC0162, version 2.01: 9 reactions and 17 genes.

1. Carbamoyl-Phosphate Synthase (Glutamine-Hydrolysing), EC 6.3.5.5
   2 ATP + L-glutamine + H2O + Bicarbonate → 2 ADP + Carbamoyl phosphate + L-glutamate + 2 H+ + phosphate  (cytosol)
   Genes: 903907.3.3182_1.peg or 903907.3.3183_4.peg

2. aspartate carbamoyltransferase, EC 2.1.3.2
   L-aspartate + Carbamoyl phosphate → N-Carbamoyl-L-aspartate + H+ + phosphate  (cytosol)
   Genes: 903907.3.2952_5.peg

3. Dihydroorotase, EC 3.5.2.3
   (S)-dihydroorotate + H2O ⇌ N-Carbamoyl-L-aspartate + H+  (cytosol)
   Genes: 903907.3.1714_6.peg or 903907.3.2953_6.peg

4. CTP Synthase (Glutamine), EC 6.3.4.2
   ATP + L-glutamine + H2O + UTP → ADP + CTP + L-glutamate + 2 H+ + phosphate  (cytosol)
   Genes: 903907.3.1054_19.peg

5. dihydoorotic acid dehydrogenase (quinone8), EC 1.3.5.2
   (S)-dihydroorotate + Ubiquinone-8 → Orotate + Ubiquinol-8  (cytosol)
   Genes: 903907.3.2348_12.peg

6. Orotidine-5-phosphate pyrophosphate phosphoribosyltransferase, EC 2.4.2.10
   Orotate + 5-Phospho-alpha-D-ribose 1-diphosphate → Orotidine 5-phosphate + Diphosphate  (cytosol)
   Genes: 903907.3.880_13.peg

7. Orotidine-5-Phosphate Decarboxylase, EC 4.1.1.23
   H+ + Orotidine 5-phosphate → CO2 + UMP  (cytosol)
   Genes: 903907.3.3347_14.peg

8. dihydroorotic acid (menaquinone-8), EC 1.3.5.2
   (S)-dihydroorotate + Menaquinone 8 → Menaquinol 8 + Orotate  (cytosol)
   Genes: 903907.3.2348_12.peg

9. yUMP synthetase, EC 4.2.1.70
   alpha-D-Ribose 5-phosphate + uracil ⇌ H2O + Pseudouridine 5-phosphate  (cytosol)
   Genes: (ACIN5162_RS07130 and (ACIN5162_RS05510 or ACIN5162_RS12785)) or (ACIN5162_RS11360 and (ACIN5162_RS05585 or ACIN5162_RS10730) and unknown gene and ACIN5162_RS12675 and ACIN5162_RS11215 and unknown gene)

Subsystem: Pyrimidine synthesis